Terpenoid backbone biosynthesis in Helicobacter pylori J99
Subsystem of 85963.7 (emmamglass/PATHGENN), a genome-scale metabolic model of Helicobacter pylori J99. It holds 10 reactions and 9 genes.
The model file names no subsystems; reactions are grouped by the subsystem or pathway that their identifiers have in BiGG, VMH, KEGG or MetaCyc, so a group may be only a fragment of its pathway.
Gene identifiers with a prefix, such as hpj:jhp_1336, appear to be sequence matches in KEGG and can belong to other species.

1. Cdp-Me Kinase (rxn27525_c), EC 2.7.1.148
   4--cytidine5-diphospho-2-C-methyl-D-erythritol + ATP <-> 2-phospho-4--cytidine5-diphospho-2-C-methyl-D-erythritol + ADP + H+  (cytosol)
   Genes: hpj:jhp_1336

2. 1-Deoxy-D-xylulose-5-phosphate isomeroreductase (rxn19646_c), EC 1.1.1.267
   2-C-methyl-D-erythritol4-phosphate + NADP <-> NADPH + H+ + 1-deoxy-D-xylulose5-phosphate  (cytosol)
   Genes: hpj:jhp_0202

3. (E)-4-hydroxy-3-methylbut-2-en-1-yl-diphosphate:oxidized ferredoxin (rxn32619_c), EC 1.17.7.1
   2-C-methyl-D-erythritol2-4-cyclodiphosphate + 2 H+ + 2 Reducedferredoxin <-> H2O + 1-Hydroxy-2-methyl-2-butenyl 4-diphosphate + 2 Oxidizedferredoxin  (cytosol)
   Genes: hpj:jhp_0569

4. (E)-4-hydroxy-3-methylbut-2-en-1-yl diphosphate reductase (rxn26481_c), EC 1.17.1.2
   1-Hydroxy-2-methyl-2-butenyl 4-diphosphate + NADH + H+ -> DMAPP + H2O + NAD  (cytosol)
   Genes: hpy:HP0400 or piv:NCTC13079_00754

5. (2E,6E)-farnesyl diphosphate synthetase (rxn38135_c), EC 2.5.1.1
   Isopentenyldiphosphate + DMAPP -> PPi + H+ + Geranyldiphosphate  (cytosol)
   Genes: hpj:jhp_0864

6. (2E,6E)-farnesyl diphosphate synthase (rxn38104_c), EC 2.5.1.10
   Geranyldiphosphate + Isopentenyldiphosphate -> Farnesyldiphosphate + PPi + H+  (cytosol)
   Genes: hpj:jhp_0864

7. (2E,6E)-Farnesyl-Diphosphate:Isopentenyl-Diphosphate Farnesyltranstransferase (Adding 5 Isopentenyl Units) (rxn09037_c), EC 2.5.1.90
   5 Isopentenyldiphosphate + Farnesyldiphosphate -> 5 PPi + 5 H+ + Farnesylfarnesylgeraniol  (cytosol)
   Genes: hpj:jhp_0225

8. (E)-4-hydroxy-3-methylbut-2-en-1-yl diphosphate reductase (rxn19956_c), EC 1.17.1.2
   NADPH + H+ + 1-Hydroxy-2-methyl-2-butenyl 4-diphosphate -> Isopentenyldiphosphate + H2O + NADP  (cytosol)
   Genes: hpy:HP0400 or piv:NCTC13079_00754

9. Di-Trans,Poly-Cis-Decaprenyl-Diphosphate:Isopentenyl-Diphosphate (rxn32376_c), EC 2.5.1.31
   trans,trans,cis-Geranylgeranyl diphosphate + 7 Isopentenyldiphosphate -> 7 PPi + 7 H+ + Bactoprenyl diphosphate  (cytosol)
   Genes: hpj:jhp_1142

10. 2-C-methyl-D-erythritol 2,4-cyclodiphosphate synthase (rxn28646_c), EC 4.6.1.12
   CMP + 2-C-methyl-D-erythritol2-4-cyclodiphosphate -> 2-phospho-4--cytidine5-diphospho-2-C-methyl-D-erythritol  (cytosol)
   Genes: hpj:jhp_0404

Genes: hpj:jhp_1336, hpy:HP0400, piv:NCTC13079_00754, hpj:jhp_1142, hpj:jhp_0864, hpj:jhp_0202, hpj:jhp_0569, hpj:jhp_0225, hpj:jhp_0404